One subsystem of SRR9206405.asm1 (Gibbons-Lab/2021_microbiome_course_data), a genome-scale metabolic model of an organism or community that the file does not name: 7 reactions and 7 genes.
The model file names no subsystems; reactions are grouped by the subsystem or pathway that their identifiers have in BiGG, VMH, KEGG or MetaCyc, so a group may be only a fragment of its pathway.

1. ABG4t2
   4-aminobenzoate-glutamate [extracellular space] + H+ [extracellular space] => 4-aminobenzoate-glutamate [cytosol] + H+ [cytosol]
   Genes: k141_20_253 or k141_44_149

2. CAt6
   Calcium [cytosol] + Sodium [extracellular space] <=> Calcium [extracellular space] + Sodium [cytosol]
   Genes: k141_54_311

3. Chorismate transport inout via proton symport
   Chorismate [extracellular space] + H+ [extracellular space] => Chorismate [cytosol] + H+ [cytosol]

4. GALt2_3
   Beta D-Galactose [extracellular space] + H+ [extracellular space] => Beta D-Galactose [cytosol] + H+ [cytosol]

5. NAt6
   H+ [extracellular space] + Sodium [extracellular space] => H+ [cytosol] + Sodium [cytosol]
   Genes: k141_22_69 or k141_71_15

6. D sorbitol transport in via proton symport
   H+ [extracellular space] + D-Sorbitol [extracellular space] => H+ [cytosol] + D-Sorbitol [cytosol]
   Genes: k141_45_66

7. Major Facilitator(MFS) TCDB:2.A.1.14.6
   Sodium [extracellular space] + Phosphate [extracellular space] => Sodium [cytosol] + Phosphate [cytosol]
   Genes: k141_54_84

Genes: k141_20_253, k141_44_149, k141_54_311, k141_22_69, k141_71_15, k141_45_66, k141_54_84

Subsystem: Secondary transporters